One subsystem of AGORA2 Enterococcus faecalis CH188, a genome-scale metabolic model of Enterococcus faecalis CH188, version 2.01: 5 reactions and 8 genes.

- Water + selenomethionine <-> 2-Oxobutanoate + Methaneselenol + Ammonium in the cytosol. Cystathionine Gamma-Lyase (EC 4.4.1.1), encoded by 565644.5.356.peg. KEGG R04770.
- Water + Se-Adenosylselenohomocysteine -> Adenosine + Selenohomocysteine in the cytosol. Se-Adenosylselenohomocysteine Hydrolase (EC 3.3.1.1), encoded by WP_002380988.1 or EFNG_RS18900. MetaNetX MNXR4794.
- Selenohomocysteine + L-serine -> Water + Selenocystathionine in the cytosol. Selanocystathionine Beta-Synthase (EC 4.2.1.22), encoded by EFNG_RS06175. MetaNetX MNXR4803.
- ATP + Water + Selenide -> AMP + hydrogenphosphate + Selenophosphate in the cytosol. Selenophosphate Synthase (EC 2.7.9.3), encoded by EFNG_RS15765. MetaNetX MNXR84186.
- Selenophosphate + L-Seryl-tRNA(Sec) -> proton + hydrogenphosphate + L-Selenocysteinyl-tRNA(Sec) in the cytosol. selenocysteine synthase (EC 2.9.1.1), encoded by EFNG_RS16005 or WP_002357461.1 or WP_002384145.1.

Genes: 565644.5.356.peg, WP_002380988.1, EFNG_RS18900, EFNG_RS16005, WP_002357461.1, WP_002384145.1, EFNG_RS06175, EFNG_RS15765

Subsystem: Selenoamino acid metabolism